Reactions with no subsystem in Corynebacterium aurimucosum ATCC 700975 (part 2 of 2)
Subsystem of KBase model GCF_000022905.1, a genome-scale metabolic model of Corynebacterium aurimucosum ATCC 700975. It holds 186 reactions and 163 genes.

reaction | equation | compartment | EC | gene rule | PMID
rxn00547_c0: ATP:D-fructose 6-phosphotransferase | ATP + D-Fructose <-> ADP + H+ + D-fructose-6-phosphate | cytosol | 2.7.1.1, 2.7.1.4 | CAURI_RS02180 | -
rxn00559_c0: D-mannose-6-phosphate aldose-ketose-isomerase | D-mannose-6-phosphate <-> D-fructose-6-phosphate | cytosol | 5.3.1.8 | manA [CAURI_RS03555] | -
rxn00558_c0: D-glucose-6-phosphate aldose-ketose-isomerase | D-glucose-6-phosphate <-> D-fructose-6-phosphate | cytosol | 5.3.1.9 | pgi [CAURI_RS04230] | -
rxn02187_c0: 2-Acetolactate methylmutase | ALCTT <-> 2-Oxo-3-hydroxyisovalerate | cytosol | 5.4.99.3 | ilvC [CAURI_RS05910] | -
rxn10313_c0: isopentadecanoyl-lipoteichoic acid synthesis (n=24), linked, N-acetylglucosamine substituted | 24 UDP-N-acetylglucosamine + Isopentadecanoyllipoteichoic acid (n=24), linked, unsubstituted <-> 24 UDP + Isopentadecanoyllipoteichoic acid (n=24), linked, N-acetyl-D-glucosamine | cytosol | 2.7.8.- | CAURI_RS05590 | -
rxn04132_c0: rxn04132 | H2O + 5-Hydroxyisourate -> CO2 + H+ + (R)-Allantoin | cytosol | - | - | -
rxn05902_c0: sulphite reductase | 3 H2O + H2S + 3 Oxidizedferredoxin <-> 6 H+ + Sulfite + 3 Reducedferredoxin | cytosol | 1.8.7.1 | CAURI_RS03525 | -
rxn10310_c0: isoheptadecanoyl-lipoteichoic acid synthesis (n=24), linked, N-acetylglucosamine substituted | 24 UDP-N-acetylglucosamine + Isoheptadecanoyllipoteichoic acid (n=24), linked, unsubstituted <-> 24 UDP + Isoheptadecanoyllipoteichoic acid (n=24), linked, N-acetyl-D-glucosamine | cytosol | 2.7.8.- | CAURI_RS05590 | -
rxn05247_c0: FACOAL140(ISO) | ATP + CoA + fa1 -> PPi + AMP + fa1coa | cytosol | 6.2.1.3 | CAURI_RS09485 and CAURI_RS01580 and CAURI_RS01380 and CAURI_RS01585 | -
rxn10216_c0: isotetradecanoyl-1-acylglycerol-3-phosphate O-acyltransferase | fa1coa + 1-isotetradecanoyl-sn-glycerol 3-phosphate -> CoA + H+ + 1,2-diisotetradecanoyl-sn-glycerol 3-phosphate | cytosol | 2.3.1.51 | CAURI_RS12490 and CAURI_RS08805 | -
rxn10222_c0: isotetradecanoyl-phosphatidate cytidylyltransferase | CTP + 1,2-diisotetradecanoyl-sn-glycerol 3-phosphate <-> PPi + H+ + CDP-1,2-diisotetradecanoylglycerol | cytosol | 2.7.7.41 | CAURI_RS08145 | -
rxn10261_c0: isotetradecanoyl-CDPdiacylglycerol:sn-glycerol-3-phosphate 3-phosphatidyltransferase | Glycerol-3-phosphate + CDP-1,2-diisotetradecanoylglycerol <-> CMP + Diisotetradecanoylphosphatidylglycerophosphate | cytosol | 2.7.8.5 | pgsA [CAURI_RS07470] and pgsA [CAURI_RS07895] | -
rxn10303_c0: isotetradecanoyl-lipoteichoic acid synthesis (n=24), linked, glucose substituted | 24 UDP-glucose + Isotetradecanoyllipoteichoic acid (n=24), linked, unsubstituted <-> 24 UDP + Isotetradecanoyllipoteichoic acid (n=24), linked, glucose substituted | cytosol | 2.4.1.52 | CAURI_RS08815 | -
rxn00743_c0: Glycerone phosphate phosphohydrolase (alkaline optimum) | H2O + Glycerone-phosphate -> Phosphate + Glycerone | cytosol | 3.1.3.1, 3.1.3.2 | CAURI_RS08550 | -
rxn05252_c0: FACOAL170(ISO) | ATP + CoA + fa11 -> PPi + AMP + fa11coa | cytosol | 6.2.1.3 | CAURI_RS01580 and CAURI_RS09485 and CAURI_RS01585 and CAURI_RS01380 | -
rxn10214_c0: isoheptadecanoyl-1-acylglycerol-3-phosphate O-acyltransferase | fa11coa + 1-isoheptadecanoyl-sn-glycerol 3-phosphate -> CoA + H+ + 1,2-diisoheptadecanoyl-sn-glycerol 3-phosphate | cytosol | 2.3.1.51 | CAURI_RS12490 and CAURI_RS08805 | -
rxn10220_c0: isoheptadecanoyl-phosphatidate cytidylyltransferase | CTP + 1,2-diisoheptadecanoyl-sn-glycerol 3-phosphate <-> PPi + H+ + CDP-1,2-diisoheptadecanoylglycerol | cytosol | 2.7.7.41 | CAURI_RS08145 | -
rxn10259_c0: isoheptadecanoyl-CDPdiacylglycerol:sn-glycerol-3-phosphate 3-phosphatidyltransferase | Glycerol-3-phosphate + CDP-1,2-diisoheptadecanoylglycerol <-> CMP + Diisoheptadecanoylphosphatidylglycerophosphate | cytosol | 2.7.8.5 | pgsA [CAURI_RS07470] and pgsA [CAURI_RS07895] | -
rxn10265_c0: isoheptadecanoyl-Phosphatidylglycerophosphate phosphohydrolase | H2O + Diisoheptadecanoylphosphatidylglycerophosphate -> Phosphate + H+ + Diisoheptadecanoylphosphatidylglycerol | cytosol | 3.1.3.27 | - | -
rxn10226_c0: isoheptadecanoyl-CDPdiacylglycerol-serine O-phosphatidyltransferase | L-Serine + CDP-1,2-diisoheptadecanoylglycerol -> CMP + 2 H+ + Diisoheptadecanoylphosphatidylserine | cytosol | 2.7.8.8 | - | -
rxn10232_c0: isoheptadecanoyl-phosphatidylserine decarboxylase | 2 H+ + Diisoheptadecanoylphosphatidylserine -> CO2 + Diisoheptadecanoylphosphatidylethanolamine | cytosol | 4.1.1.65 | - | -
rxn10205_c0: isoheptadecanoyl-glycerol-3-phosphate O-acyltransferase | Glycerol-3-phosphate + fa11coa -> CoA + 1-isoheptadecanoyl-sn-glycerol 3-phosphate | cytosol | 2.3.1.15 | - | -
rxn10306_c0: isohexadecanoyl-lipoteichoic acid synthesis (n=24), linked, glucose substituted | 24 UDP-glucose + Isohexadecanoyllipoteichoic acid (n=24), linked, unsubstituted <-> 24 UDP + Isohexadecanoyllipoteichoic acid (n=24), linked, glucose substituted | cytosol | 2.4.1.52 | CAURI_RS08815 | -
rxn10301_c0: isoheptadecanoyl-lipoteichoic acid synthesis (n=24), linked, glucose substituted | 24 UDP-glucose + Isoheptadecanoyllipoteichoic acid (n=24), linked, unsubstituted <-> 24 UDP + Isoheptadecanoyllipoteichoic acid (n=24), linked, glucose substituted | cytosol | 2.4.1.52 | CAURI_RS08815 | -
rxn10309_c0: stearoyl-lipoteichoic acid synthesis (n=24), linked, N-acetylglucosamine substituted | 24 UDP-N-acetylglucosamine + Stearoyllipoteichoic acid (n=24), linked, unsubstituted <-> 24 UDP + Stearoyllipoteichoic acid (n=24), linked, N-acetyl-D-glucosamine | cytosol | 2.7.8.- | CAURI_RS05590 | -
rxn05249_c0: FACOAL150(ISO) | ATP + CoA + fa3 -> PPi + AMP + fa3coa | cytosol | 6.2.1.3 | CAURI_RS01580 and CAURI_RS09485 and CAURI_RS01585 and CAURI_RS01380 | -
rxn10217_c0: isopentadecanoyl-1-acylglycerol-3-phosphate O-acyltransferase | fa3coa + 1-isopentadecanoyl-sn-glycerol 3-phosphate -> CoA + H+ + 1,2-diisopentadecanoyl-sn-glycerol 3-phosphate | cytosol | 2.3.1.51 | CAURI_RS12490 and CAURI_RS08805 | -
rxn10223_c0: isopentadecanoyl-phosphatidate cytidylyltransferase | CTP + 1,2-diisopentadecanoyl-sn-glycerol 3-phosphate <-> PPi + H+ + CDP-1,2-diisopentadecanoylglycerol | cytosol | 2.7.7.41 | CAURI_RS08145 | -
rxn10262_c0: isopentadecanoyl-CDPdiacylglycerol:sn-glycerol-3-phosphate 3-phosphatidyltransferase | Glycerol-3-phosphate + CDP-1,2-diisopentadecanoylglycerol <-> CMP + Diisopentadecanoylphosphatidylglycerophosphate | cytosol | 2.7.8.5 | pgsA [CAURI_RS07470] and pgsA [CAURI_RS07895] | -
rxn01241_c0: Dihydrolipoamide:NAD+ oxidoreductase | NAD + Dihydrolipoamide <-> NADH + H+ + Lipoamide | cytosol | 1.8.1.4 | CAURI_RS02885 and lpdA [CAURI_RS01445] | -
rxn10315_c0: isohexadecanoyl-lipoteichoic acid synthesis (n=24), linked, N-acetylglucosamine substituted | 24 UDP-N-acetylglucosamine + Isohexadecanoyllipoteichoic acid (n=24), linked, unsubstituted <-> 24 UDP + Isohexadecanoyllipoteichoic acid (n=24), linked, N-acetyl-D-glucosamine | cytosol | 2.7.8.- | CAURI_RS05590 | -
rxn10212_c0: myristoyl-1-acylglycerol-3-phosphate O-acyltransferase | H+ + Myristoyl-CoA + 1-tetradecanoyl-sn-glycerol 3-phosphate -> CoA + 1,2-ditetradecanoyl-sn-glycerol 3-phosphate | cytosol | 2.3.1.51 | CAURI_RS12490 and CAURI_RS08805 | -
rxn05414_c0: 6-methyl-3-oxo-heptanoyl-ACP:NADP+ oxidoreductase | NADPH + H+ + 6-methyl-3-oxo-heptanoyl-ACP <-> NADP + 6-methyl-3-hydroxy-heptanoyl-ACP | cytosol | 1.1.1.0 | fabG [CAURI_RS09850] and CAURI_RS11385 | -
rxn05740_c0: 1,4-alpha-glucan-branching enzyme | Phosphate + Glycogen <-> Glucose-1-phosphate + glycogen(n-1) | cytosol | - | CAURI_RS08415 | -
rxn04133_c0: rxn04133 | H2O + 5-Hydroxyisourate -> CO2 + H+ + Allantoin | cytosol | - | - | -
rxn00231_c0: Acetamide amidohydrolase | H2O + Acetamide -> NH3 + Acetate | cytosol | 3.5.1.4 | CAURI_RS12105 | -
rxn10300_c0: stearoyl-lipoteichoic acid synthesis (n=24), linked, glucose substituted | 24 UDP-glucose + Stearoyllipoteichoic acid (n=24), linked, unsubstituted <-> 24 UDP + Stearoyllipoteichoic acid (n=24), linked, glucose substituted | cytosol | 2.4.1.52 | CAURI_RS08815 | -
rxn10308_c0: myristoyl-lipoteichoic acid synthesis (n=24), linked, N-acetylglucosamine substituted | 24 UDP-N-acetylglucosamine + Myristoyllipoteichoic acid (n=24), linked, unsubstituted <-> 24 UDP + Myristoyllipoteichoic acid (n=24), linked, N-acetyl-D-glucosamine | cytosol | 2.7.8.- | CAURI_RS05590 | -
rxn06526_c0: protein-dithiol:NADP+ oxidoreductase | NADP + Protein dithiol <-> NADPH + H+ + Protein disulfide | cytosol | 1.8.1.8 | CAURI_RS04555 and CAURI_RS12785 and CAURI_RS13155 and CAURI_RS08800 and CAURI_RS04430 and CAURI_RS08985 and CAURI_RS02640 and CAURI_RS05160 and CAURI_RS11140 | -
rxn00950_c0: Cystathionine L-homocysteine-lyase (deaminating) | H2O + Cystathionine -> NH3 + Pyruvate + Homocysteine | cytosol | 4.4.1.8 | CAURI_RS09515 | -
rxn02185_c0: 2-Acetolactate pyruvate-lyase (carboxylating) | TPP + ALCTT <-> Pyruvate + 2-Hydroxyethyl-ThPP | cytosol | 2.2.1.6 | ilvN [CAURI_RS05905] and CAURI_RS05900 | -
rxn03194_c0: (S)-2-Aceto-2-hydroxybutanoate pyruvate-lyase (carboxylating) | 2-Oxobutyrate + 2-Hydroxyethyl-ThPP <-> TPP + 2-Aceto-2-hydroxybutanoate | cytosol | 2.2.1.6 | ilvN [CAURI_RS05905] and CAURI_RS05900 | -
rxn05426_c0: 12-methyl-3-oxo-tridecanoyl-ACP:NADP+ oxidoreductase | NADPH + H+ + 12-methyl-3-oxo-tridecanoyl-ACP <-> NADP + 12-methyl-3-hydroxy-tridecanoyl-ACP | cytosol | 1.1.1.0 | fabG [CAURI_RS09850] and CAURI_RS11385 | -
rxn10312_c0: isotetradecanoyl-lipoteichoic acid synthesis (n=24), linked, N-acetylglucosamine substituted | 24 UDP-N-acetylglucosamine + Isotetradecanoyllipoteichoic acid (n=24), linked, unsubstituted <-> 24 UDP + Isotetradecanoyllipoteichoic acid (n=24), linked, N-acetyl-D-glucosamine | cytosol | 2.7.8.- | CAURI_RS05590 | -
rxn10211_c0: palmitoyl-1-acylglycerol-3-phosphate O-acyltransferase | Palmitoyl-CoA + 1-hexadecanoyl-sn-glycerol 3-phosphate -> CoA + 1,2-dihexadecanoyl-sn-glycerol 3-phosphate | cytosol | 2.3.1.51 | CAURI_RS12490 and CAURI_RS08805 | -
rxn12224_c0: 2-octaprenyl-6-methoxyphenol hydroxylase | O2 + 2-Octaprenyl-6-methoxyphenol -> H2O + 2-Octaprenyl-6-methoxy-1,4-benzoquinone | cytosol | - | - | -
rxn02268_c0: (S)-2-methylbutanoyl-CoA:oxygen 2,3-oxidoreductase | 2 H2O + 2 Tiglyl-CoA -> O2 + 2 2-Methylbutyryl-CoA | cytosol | 1.3.99.2 | - | -
rxn05358_c0: 2-methylbutanoyl-CoA:[acyl-carrier-protein] transferase | 2-Methylbutyryl-CoA + ACP -> CoA + H+ + 2-methylbutyryl-ACP | cytosol | 2.3.1.0 | - | -
rxn05359_c0: 4-methyl-3-oxo-hexanoyl-ACP:malonyl-[acyl-carrier-protein] C-acyltransferase (decarboxylating) | Malonyl-acyl-carrierprotein- + 2-methylbutyryl-ACP -> CO2 + ACP + 4-methyl-3-oxo-hexanoyl-ACP | cytosol | 2.3.1.0 | - | -
rxn05457_c0: [Acyl-carrier-protein] acetyltransferase | Myristoyl-CoA + ACP -> CoA + Myristoyl-ACP | cytosol | - | - | -
rxn05383_c0: 3-methylbutanoyl-CoA:[acyl-carrier-protein] transferase | Isovaleryl-CoA + ACP -> CoA + H+ + isovaleryl-ACP | cytosol | 2.3.1.0 | - | -
rxn05384_c0: 3-methylbutanoyl-ACP:malonyl-[acyl-carrier-protein] C-acyltransferase (decarboxylating) | Malonyl-acyl-carrierprotein- + isovaleryl-ACP -> CO2 + ACP + 5-methyl-3-oxo-hexanoyl-ACP | cytosol | 2.3.1.0 | - | -
rxn05385_c0: 5-methyl-3-oxo-hexanoyl-ACP:NADP+ oxidoreductase | NADPH + H+ + 5-methyl-3-oxo-hexanoyl-ACP <-> NADP + 5-methyl-3-hydroxy-hexanoyl-ACP | cytosol | 1.1.1.0 | fabG [CAURI_RS09850] and CAURI_RS11385 | -
rxn05386_c0: 5-methyl-3-hydroxy-hexanoyl-ACP hydro-lyase | 5-methyl-3-hydroxy-hexanoyl-ACP -> H2O + 5-methyl-trans-hex-2-enoyl-ACP | cytosol | 4.2.1.0 | - | -
rxn05439_c0: 5-methyl-trans-hex-2-enoyl-ACP:NAD+ oxidoreductase (A-specific) | NADH + H+ + 5-methyl-trans-hex-2-enoyl-ACP -> NAD + 5-methyl-hexanoyl-ACP | cytosol | 1.3.1.0 | - | -
rxn05388_c0: 5-methyl-hexanoyl-ACP:malonyl-[acyl-carrier-protein] C-acyltransferase (decarboxylating) | Malonyl-acyl-carrierprotein- + 5-methyl-hexanoyl-ACP -> CO2 + ACP + 7-methyl-3-oxo-octanoyl-ACP | cytosol | 2.3.1.0 | - | -
rxn05389_c0: 7-methyl-3-oxo-octanoyl-ACP:NADP+ oxidoreductase | NADPH + H+ + 7-methyl-3-oxo-octanoyl-ACP <-> NADP + 7-methyl-3-hydroxy-octanoyl-ACP | cytosol | 1.1.1.0 | fabG [CAURI_RS09850] and CAURI_RS11385 | -
rxn05390_c0: 7-methyl-3-hydroxy-octanoyl-ACP hydro-lyase | 7-methyl-3-hydroxy-octanoyl-ACP -> H2O + 7-methyl-trans-oct-2-enoyl-ACP | cytosol | 4.2.1.0 | - | -
rxn05440_c0: 7-methyl-trans-oct-2-enoyl-ACP:NAD+ oxidoreductase (A-specific) | NADH + H+ + 7-methyl-trans-oct-2-enoyl-ACP -> NAD + 7-methyl-octanoyl-ACP | cytosol | 1.3.1.0 | - | -
rxn05392_c0: 7-methyl-octanoyl-ACP:malonyl-[acyl-carrier-protein] C-acyltransferase (decarboxylating) | Malonyl-acyl-carrierprotein- + 7-methyl-octanoyl-ACP -> CO2 + ACP + 9-methyl-3-oxo-decanoyl-ACP | cytosol | 2.3.1.0 | - | -
rxn05393_c0: 9-methyl-3-oxo-decanoyl-ACP:NADP+ oxidoreductase | NADPH + H+ + 9-methyl-3-oxo-decanoyl-ACP <-> NADP + 9-methyl-3-hydroxy-decanoyl-ACP | cytosol | 1.1.1.0 | fabG [CAURI_RS09850] and CAURI_RS11385 | -
rxn05394_c0: 9-methyl-3-hydroxy-decanoyl-ACP hydro-lyase | 9-methyl-3-hydroxy-decanoyl-ACP -> H2O + 9-methyl-trans-dec-2-enoyl-ACP | cytosol | 4.2.1.0 | - | -
rxn05441_c0: 9-methyl-trans-dec-2-enoyl-ACP:NAD+ oxidoreductase (A-specific) | NADH + H+ + 9-methyl-trans-dec-2-enoyl-ACP -> NAD + 9-methyl-decanoyl-ACP | cytosol | 1.3.1.0 | - | -
rxn05396_c0: 9-methyl-decanoyl-ACP:malonyl-[acyl-carrier-protein] C-acyltransferase (decarboxylating) | Malonyl-acyl-carrierprotein- + 9-methyl-decanoyl-ACP -> CO2 + ACP + 11-methyl-3-oxo-dodecanoyl-ACP | cytosol | 2.3.1.0 | - | -
rxn05397_c0: 11-methyl-3-oxo-dodecanoyl-ACP:NADP+ oxidoreductase | NADPH + H+ + 11-methyl-3-oxo-dodecanoyl-ACP <-> NADP + 11-methyl-3-hydroxy-dodecanoyl-ACP | cytosol | 1.1.1.0 | fabG [CAURI_RS09850] and CAURI_RS11385 | -
rxn05398_c0: 11-methyl-3-hydroxy-dodecanoyl-ACP hydro-lyase | 11-methyl-3-hydroxy-dodecanoyl-ACP -> H2O + 11-methyl-trans-dodec-2-enoyl-ACP | cytosol | 4.2.1.0 | - | -
rxn05442_c0: 11-methyl-trans-dodec-2-enoyl-ACP:NAD+ oxidoreductase (A-specific) | NADH + H+ + 11-methyl-trans-dodec-2-enoyl-ACP -> NAD + 11-methyl-dodecanoyl-ACP | cytosol | 1.3.1.0 | - | -
rxn05400_c0: 11-methyl-dodecanoyl-ACP:malonyl-[acyl-carrier-protein] C-acyltransferase (decarboxylating) | Malonyl-acyl-carrierprotein- + 11-methyl-dodecanoyl-ACP -> CO2 + ACP + 13-methyl-3-oxo-tetra-decanoyl-ACP | cytosol | 2.3.1.0 | - | -
rxn05401_c0: 13-methyl-3-oxo-tetra-decanoyl-ACP:NADP+ oxidoreductase | NADPH + H+ + 13-methyl-3-oxo-tetra-decanoyl-ACP <-> NADP + 13-methyl-3-hydroxy-tetra-decanoyl-ACP | cytosol | 1.1.1.0 | fabG [CAURI_RS09850] and CAURI_RS11385 | -
rxn05402_c0: 13-methyl-3-hydroxy-tetra-decanoyl-ACP hydro-lyase | 13-methyl-3-hydroxy-tetra-decanoyl-ACP -> H2O + 13-methyl-trans-tetra-dec-2-enoyl-ACP | cytosol | 4.2.1.0 | - | -
rxn05443_c0: 13-methyl-trans-tetra-dec-2-enoyl-ACP:NAD+ oxidoreductase (A-specific) | NADH + H+ + 13-methyl-trans-tetra-dec-2-enoyl-ACP -> NAD + 13-methyl-tetra-decanoyl-ACP | cytosol | 1.3.1.0 | - | -
rxn05404_c0: 13-methyl-tetra-decanoyl-ACP:malonyl-[acyl-carrier-protein] C-acyltransferase (decarboxylating) | Malonyl-acyl-carrierprotein- + 13-methyl-tetra-decanoyl-ACP -> CO2 + ACP + 15-methyl-3-oxo-hexa-decanoyl-ACP | cytosol | 2.3.1.0 | - | -
rxn05405_c0: 15-methyl-3-oxo-hexa-decanoyl-ACP:NADP+ oxidoreductase | NADPH + H+ + 15-methyl-3-oxo-hexa-decanoyl-ACP <-> NADP + 15-methyl-3-hydroxy-hexa-decanoyl-ACP | cytosol | 1.1.1.0 | fabG [CAURI_RS09850] and CAURI_RS11385 | -
rxn05406_c0: 15-methyl-3-hydroxy-hexa-decanoyl-ACP hydro-lyase | 15-methyl-3-hydroxy-hexa-decanoyl-ACP -> H2O + 15-methyl-trans-hexa-dec-2-enoyl-ACP | cytosol | 4.2.1.0 | - | -
rxn05444_c0: 15-methyl-trans-hexa-dec-2-enoyl-ACP:NAD+ oxidoreductase (A-specific) | NADH + H+ + 15-methyl-trans-hexa-dec-2-enoyl-ACP -> NAD + 15-methyl-hexa-decanoyl-ACP | cytosol | 1.3.1.0 | - | -
rxn05454_c0: 15-methyl-hexa-decanoyl-ACP:[acyl-carrier-protein] transferase | CoA + 2 H+ + 15-methyl-hexa-decanoyl-ACP -> fa11coa + ACP | cytosol | 2.3.1.0 | - | -
rxn05360_c0: 4-methyl-3-oxo-hexanoyl-ACP:NADP+ oxidoreductase | NADPH + H+ + 4-methyl-3-oxo-hexanoyl-ACP <-> NADP + 4-methyl-3-hydroxy-hexanoyl-ACP | cytosol | 1.1.1.0 | fabG [CAURI_RS09850] and CAURI_RS11385 | -
rxn05361_c0: 4-methyl-3-hydroxy-hexanoyl-ACP hydro-lyase | 4-methyl-3-hydroxy-hexanoyl-ACP -> H2O + 4-methyl-trans-hex-2-enoyl-ACP | cytosol | 4.2.1.0 | - | -
rxn05433_c0: 4-methyl-trans-hex-2-enoyl-ACP:NAD+ oxidoreductase (A-specific) | NADH + H+ + 4-methyl-trans-hex-2-enoyl-ACP -> NAD + 4-methyl-hexanoyl-ACP | cytosol | 1.3.1.0 | - | -
rxn05363_c0: 4-methyl-hexanoyl-ACP:malonyl-[acyl-carrier-protein] C-acyltransferase (decarboxylating) | Malonyl-acyl-carrierprotein- + 4-methyl-hexanoyl-ACP -> CO2 + ACP + 6-methyl-3-oxo-octanoyl-ACP | cytosol | 2.3.1.0 | - | -
rxn05364_c0: 6-methyl-3-oxo-octanoyl-ACP:NADP+ oxidoreductase | NADPH + H+ + 6-methyl-3-oxo-octanoyl-ACP <-> NADP + 6-methyl-3-hydroxy-octanoyl-ACP | cytosol | 1.1.1.0 | fabG [CAURI_RS09850] and CAURI_RS11385 | -
rxn05365_c0: 6-methyl-3-hydroxy-octanoyl-ACP hydro-lyase | 6-methyl-3-hydroxy-octanoyl-ACP -> H2O + 6-methyl-trans-oct-2-enoyl-ACP | cytosol | 4.2.1.0 | - | -
rxn05434_c0: 6-methyl-trans-oct-2-enoyl-ACP:NAD+ oxidoreductase (A-specific) | NADH + H+ + 6-methyl-trans-oct-2-enoyl-ACP -> NAD + 6-methyl-octanoyl-ACP | cytosol | 1.3.1.0 | - | -
rxn05367_c0: 6-methyl-octanoyl-ACP:malonyl-[acyl-carrier-protein] C-acyltransferase (decarboxylating) | Malonyl-acyl-carrierprotein- + 6-methyl-octanoyl-ACP -> CO2 + ACP + 8-methyl-3-oxo-decanoyl-ACP | cytosol | 2.3.1.0 | - | -
rxn05368_c0: 8-methyl-3-oxo-decanoyl-ACP:NADP+ oxidoreductase | NADPH + H+ + 8-methyl-3-oxo-decanoyl-ACP <-> NADP + 8-methyl-3-hydroxy-decanoyl-ACP | cytosol | 1.1.1.0 | fabG [CAURI_RS09850] and CAURI_RS11385 | -
rxn05369_c0: 8-methyl-3-hydroxy-decanoyl-ACP hydro-lyase | 8-methyl-3-hydroxy-decanoyl-ACP -> H2O + 8-methyl-trans-dec-2-enoyl-ACP | cytosol | 4.2.1.0 | - | -
rxn05435_c0: 8-methyl-trans-dec-2-enoyl-ACP:NAD+ oxidoreductase (A-specific) | NADH + H+ + 8-methyl-trans-dec-2-enoyl-ACP -> NAD + 8-methyl-decanoyl-ACP | cytosol | 1.3.1.0 | - | -
rxn05371_c0: 8-methyl-decanoyl-ACP:malonyl-[acyl-carrier-protein] C-acyltransferase (decarboxylating) | Malonyl-acyl-carrierprotein- + 8-methyl-decanoyl-ACP -> CO2 + ACP + 10-methyl-3-oxo-dodecanoyl-ACP | cytosol | 2.3.1.0 | - | -
rxn05372_c0: 10-methyl-3-oxo-dodecanoyl-ACP:NADP+ oxidoreductase | NADPH + H+ + 10-methyl-3-oxo-dodecanoyl-ACP <-> NADP + 10-methyl-3-hydroxy-dodecanoyl-ACP | cytosol | 1.1.1.0 | fabG [CAURI_RS09850] and CAURI_RS11385 | -
rxn05373_c0: 10-methyl-3-hydroxy-dodecanoyl-ACP hydro-lyase | 10-methyl-3-hydroxy-dodecanoyl-ACP -> H2O + 10-methyl-trans-dodec-2-enoyl-ACP | cytosol | 4.2.1.0 | - | -
rxn05436_c0: 10-methyl-trans-dodec-2-enoyl-ACP:NAD+ oxidoreductase (A-specific) | NADH + H+ + 10-methyl-trans-dodec-2-enoyl-ACP -> NAD + 10-methyl-dodecanoyl-ACP | cytosol | 1.3.1.0 | - | -
rxn05375_c0: 10-methyl-dodecanoyl-ACP:malonyl-[acyl-carrier-protein] C-acyltransferase (decarboxylating) | Malonyl-acyl-carrierprotein- + 10-methyl-dodecanoyl-ACP -> CO2 + ACP + 12-methyl-3-oxo-tetra-decanoyl-ACP | cytosol | 2.3.1.0 | - | -
rxn05376_c0: 12-methyl-3-oxo-tetra-decanoyl-ACP:NADP+ oxidoreductase | NADPH + H+ + 12-methyl-3-oxo-tetra-decanoyl-ACP <-> NADP + 12-methyl-3-hydroxy-tetra-decanoyl-ACP | cytosol | 1.1.1.0 | fabG [CAURI_RS09850] and CAURI_RS11385 | -
rxn05377_c0: 12-methyl-3-hydroxy-tetra-decanoyl-ACP hydro-lyase | 12-methyl-3-hydroxy-tetra-decanoyl-ACP -> H2O + 12-methyl-trans-tetra-dec-2-enoyl-ACP | cytosol | 4.2.1.0 | - | -
rxn05437_c0: 12-methyl-trans-tetra-dec-2-enoyl-ACP:NAD+ oxidoreductase (A-specific) | NADH + H+ + 12-methyl-trans-tetra-dec-2-enoyl-ACP -> NAD + 12-methyl-tetra-decanoyl-ACP | cytosol | 1.3.1.0 | - | -
rxn05379_c0: 12-methyl-tetra-decanoyl-ACP:malonyl-[acyl-carrier-protein] C-acyltransferase (decarboxylating) | Malonyl-acyl-carrierprotein- + 12-methyl-tetra-decanoyl-ACP -> CO2 + ACP + 14-methyl-3-oxo-hexa-decanoyl-ACP | cytosol | 2.3.1.0 | - | -
rxn05380_c0: 14-methyl-3-oxo-hexa-decanoyl-ACP:NADP+ oxidoreductase | NADPH + H+ + 14-methyl-3-oxo-hexa-decanoyl-ACP <-> NADP + 14-methyl-3-hydroxy-hexa-decanoyl-ACP | cytosol | 1.1.1.0 | fabG [CAURI_RS09850] and CAURI_RS11385 | -
rxn05381_c0: 14-methyl-3-hydroxy-hexa-decanoyl-ACP hydro-lyase | 14-methyl-3-hydroxy-hexa-decanoyl-ACP -> H2O + 14-methyl-trans-hexa-dec-2-enoyl-ACP | cytosol | 4.2.1.0 | - | -
rxn05438_c0: 14-methyl-trans-hexa-dec-2-enoyl-ACP:NAD+ oxidoreductase (A-specific) | NADH + H+ + 14-methyl-trans-hexa-dec-2-enoyl-ACP -> NAD + 14-methyl-hexa-decanoyl-ACP | cytosol | 1.3.1.0 | - | -
rxn05452_c0: 14-methyl-hexa-decanoyl-ACP:[acyl-carrier-protein] transferase | CoA + 2 H+ + 14-methyl-hexa-decanoyl-ACP -> fa12coa + ACP | cytosol | 2.3.1.0 | - | -
rxn00137_c0: Adenosine 3',5'-bisphosphate 3'-phosphohydrolase | H2O + Adenosine 3-5-bisphosphate -> Phosphate + AMP | cytosol | 3.1.3.7 | - | -
rxn12225_c0: 2-octaprenylphenol hydroxylase | O2 + 2 2-Octaprenylphenol -> 2 2-Octaprenyl-6-hydroxyphenol | cytosol | - | - | -
rxn11944_c0: Methyltransferase | S-Adenosyl-L-methionine + Tetrahydropteroyltri-L-glutamate -> S-Adenosyl-homocysteine + H+ + 5-Methyltetrahydropteroyltri-L-glutamate | cytosol | 2.1.1.- | metE [CAURI_RS00255] | -
rxn07438_c0: peptide-methionine:thioredoxin-disulfide S-oxidoreductase | H2O + trdox + Peptide-L-methionine <-> trdrd + Peptide-L-methionine (R)-S-oxide | cytosol | 1.8.4.12 | msrB [CAURI_RS07555] | -
rxn09296_c0: hydrogen peroxide reductase (thioredoxin) | H2O2 + trdrd -> 2 H2O + trdox | cytosol | 1.11.1.- | trxA [CAURI_RS13210] and trxA [CAURI_RS12710] | -
rxn13085_c0: Spermidine synthase | S-Adenosyl-L-methionine + Putrescine -> CO2 + 5-Methylthioadenosine + Spermidine | cytosol | - | - | -
rxn00125_c0: S-Adenosyl-L-methionine hydrolase | H+ + 5-Methylthioadenosine + L-Homoserine -> H2O + S-Adenosyl-L-methionine | cytosol | 3.3.1.2 | - | -